Organism: Bos taurus
Category: Metabolite Pathway / Metabolic
Propagated by homology from SMP0026246

Reactions among these elements:
1. Dihydroxyacetone phosphate + NADH => Glycerol 3-phosphate + NAD; catalyst: Glycerol-3-phosphate dehydrogenase [NAD(+)], cytoplasmic (GPD1)
2. Eicosanoyl-CoA + Glycerol 3-phosphate => Coenzyme A + LysoPA(20:0/0:0); catalyst: Glycerol-3-phosphate acyltransferase (GNPAT)
3. LysoPA(20:0/0:0) + Pentadecanoyl-CoA => Coenzyme A + PA(20:0/15:0); catalyst: 1-Acyl-sn-glycerol-3-phosphate acyltransferase (AGPAT1)
4. PA(20:0/15:0) + Water => DG(20:0/15:0/0:0) + Phosphate; catalyst: Phosphatidate phosphatase
5. DG(20:0/15:0/0:0) + Nonadecanoyl-CoA => TG(20:0/15:0/19:0) + Coenzyme A; catalyst: Diacylglycerol O-acyltransferase

Proteins:
Glycerol-3-phosphate dehydrogenase [NAD(+)], cytoplasmic (GPD1, Q5EA88)

Metabolites:
Coenzyme A; DG(20:0/15:0/0:0); Dihydroxyacetone phosphate; Eicosanoyl-CoA; Glycerol 3-phosphate; Hydrogen Ion; LysoPA(20:0/0:0); NAD; NADH; Nonadecanoyl-CoA; PA(20:0/15:0); Pentadecanoyl-CoA; Phosphate; TG(20:0/15:0/19:0); Water

Description:
A triglyceride (TG, triacylglycerol, TAG, or triacylglyceride) is an ester derived from glycerol and three fatty acids. Triglycerides are the main constituents of body fat in humans and other animals, as well as vegetable fat. They are also present in the blood to enable the bidirectional transference of adipose fat and blood glucose from the liver, and are a major component of human skin oils. (Wikipedia) De novo biosynthesis of triglycerides is also known as the phosphatidic acid pathway, and it is mainly associated with the liver and adipose tissue. All membrane-localized enzymes are coloured dark green in the image. First, dihydroxyacetone phosphate (or glycerone phosphate) from glycolysis is used by the cytosolic enzyme glycerol-3-phosphate dehydrogenase [NAD(+)] to synthesize sn-glycerol 3-phosphate. Second, the mitochondrial outer membrane enzyme glycerol-3-phosphate acyltransferase esterifies an acyl-group to the sn-1 position of sn-glycerol 3-phosphate to form 1-acyl-sn-glycerol 3-phosphate (lysophosphatidic acid or LPA). The next three steps are localized to the endoplasmic reticulum membrane. The enzyme 1-acyl-sn-glycerol-3-phosphate acyltransferase converts LPA into phosphatidic acid (1,2-diacyl-sn-glycerol 3-phosphate) by esterifying an acyl-group to the sn-2 position of the glycerol backbone. Next, magnesium-dependent phosphatidate phosphatase catalyzes the conversion of phosphatidic acid into diacylglycerol. Last, the enzyme diacylglycerol O-acyltransferase synthesizes triacylglycerol from diacylglycerol and a fatty acyl-CoA.

References:
PMID 16305752, PMID 16276094, PMID 11860120, PMID 19393038, PMID 11827942, PMID 12077321

Pathway: De Novo Triacylglycerol Biosynthesis TG(20:0/15:0/19:0) (SMP0158277)